Cardiolipin Biosynthesis CL(12:0/i-16:0/21:0/a-21:0) (SMP0621166)

Organism: Rattus norvegicus
Category: Metabolite Pathway / Metabolic
Propagated by homology from SMP0194239

Description
Cardiolipin (CL) is an important component of the inner mitochondrial membrane where it constitutes about 20% of the total lipid composition. It is essential for the optimal function of numerous enzymes that are involved in mitochondrial energy metabolism (Wikipedia). Cardiolipin biosynthesis occurs mainly in the mitochondria, but there also exists an alternative synthesis route for CDP-diacylglycerol that takes place in the endoplasmic reticulum. This second route may supplement this pathway. All membrane-localized enzymes are coloured dark green in the image. First, dihydroxyacetone phosphate (or glycerone phosphate) from glycolysis is used by the cytosolic enzyme glycerol-3-phosphate dehydrogenase [NAD(+)] to synthesize sn-glycerol 3-phosphate. Second, the mitochondrial outer membrane enzyme glycerol-3-phosphate acyltransferase esterifies an acyl-group to the sn-1 position of sn-glycerol 3-phosphate to form 1-acyl-sn-glycerol 3-phosphate (lysophosphatidic acid or LPA). Third, the enzyme 1-acyl-sn-glycerol-3-phosphate acyltransferase converts LPA into phosphatidic acid (PA or 1,2-diacyl-sn-glycerol 3-phosphate) by esterifying an acyl-group to the sn-2 position of the glycerol backbone. PA is then transferred to the inner mitochondrial membrane to continue cardiolipin synthesis. Fourth, magnesium-dependent phosphatidate cytidylyltransferase catalyzes the conversion of PA into CDP-diacylglycerol. Fifth, CDP-diacylglycerol--glycerol-3-phosphate 3-phosphatidyltransferase synthesizes phosphatidylglycerophosphate (PGP). Sixth, phosphatidylglycerophosphatase and protein-tyrosine phosphatase dephosphorylates PGP to form phosphatidylglycerol (PG). Last, cardiolipin synthase catalyzes the synthesis of cardiolipin by transferring a phosphatidyl group from a second CDP-diacylglycerol to PG. It requires a divalent metal cation cofactor.

References
PMID 15057822, PMID 22673903, PMID 15489334, PMID 15632090